Pathway: O-Antigen repeat unit biosynthesis - Mycobacterium tuberculosis HKBS1
KEGG pathway mtq00542
Organism: Mycobacterium tuberculosis HKBS1 (Prokaryotes > Bacteria > Actinomycetota > Mycobacterium)
The steps and any description are KEGG's general ones. This genome's genes are matched to them by orthology.
Class: Metabolism > Glycan biosynthesis and metabolism

[Genes]
rfe (HKBS1_1387): undecaprenyl-phosphate alpha-N-acetylglucosaminyltransferase [K02851; EC 2.7.8.33, 2.7.8.35]
